One subsystem of Path2Models BMID000000140663, a genome-scale metabolic model of Mycobacterium tuberculosis H37Rv: 15 reactions and 13 genes.
The model assigns no subsystems; reactions are grouped by the KEGG pathway of their KEGG reaction, so a group may be only a fragment of its pathway. Arrows are two-way because the pipeline did not curate directions.

reaction | equation | compartment | EC | gene rule | PMID
ATP:L-aspartate 4-phosphotransferase | ATP + L-aspartate(1-) ⇌ 4-phosphonato-L-aspartic acid(2-) + ADP | intracellular | 2.7.2.4 | ask [Rv3709c] | -
L-Aspartate-4-semialdehyde:NADP+ oxidoreductase (phosphorylating) | H(+) + 4-phosphonato-L-aspartic acid(2-) + NADPH ⇌ L-aspartate 4-semialdehyde + NADP(+) + phosphate | intracellular | 1.2.1.11 | asd [Rv3708c] | -
L-Homoserine:NAD+ oxidoreductase | H(+) + NADH(2-) + L-aspartate 4-semialdehyde ⇌ L-homoserine zwitterion + NAD(+) | intracellular | 1.1.1.3 | thrA [Rv1294] | -
L-homoserine:NADP+ oxidoreductase | H(+) + L-aspartate 4-semialdehyde + NADPH ⇌ L-homoserine zwitterion + NADP(+) | intracellular | 1.1.1.3 | thrA [Rv1294] | -
2,3,4,5-Tetrahydrodipicolinate:NADP+ oxidoreductase | H(+) + NADPH + (S)-2,3-dihydrodipicolinate ⇌ (S)-2,3,4,5-tetrahydrodipicolinate(2-) + NADP(+) | intracellular | 1.3.1.26 | dapB [Rv2773c] | -
2,3,4,5-Tetrahydrodipicolinate:NAD+ oxidoreductase | H(+) + NADH(2-) + (S)-2,3-dihydrodipicolinate ⇌ (S)-2,3,4,5-tetrahydrodipicolinate(2-) + NAD(+) | intracellular | 1.3.1.26 | dapB [Rv2773c] | -
Succinyl-CoA:2,3,4,5-tetrahydropyridine-2,6-dicarboxylate N-succinyltransferase | H2O + (S)-2,3,4,5-tetrahydrodipicolinate(2-) + succinyl-CoA(5-) ⇌ CoA + L-2-succinylamino-6-oxoheptanedioate(3-) | intracellular | 2.3.1.117 | dapD [Rv1201c] | -
N-Succinyl-L-2,6-diaminoheptanedioate:2-oxoglutarate amino-transferase | L-2-succinylamino-6-oxoheptanedioate(3-) + L-glutamate ⇌ N-(3-carboxylatopropionyl)-LL-2,6-diaminopimelate(2-) + 2-oxoglutarate | intracellular | 2.6.1.17 | dapC [Rv0858c] | -
N-Succinyl-LL-2,6-diaminoheptanedioate amidohydrolase | succinate(2-) + (2S,6S)-2,6-diaminopimelic acid dizwitterion ⇌ N-(3-carboxylatopropionyl)-LL-2,6-diaminopimelate(2-) + H2O | intracellular | 3.5.1.18 | dapE [Rv1202] | -
L-aspartate-4-semialdehyde hydro-lyase [adding pyruvate and cyclizing; (2S,4S)-4-hydroxy-2,3,4,5-tetrahydrodipicolinate-forming] | pyruvate + L-aspartate 4-semialdehyde ⇌ H(+) + H2O + (4S)-4-hydroxy-2,3,4,5-tetrahydro-(2S)-dipicolinate | intracellular | 4.3.3.-, 4.3.3.7 | dapA [Rv2753c] | -
UDP-N-acetylmuramoyl-L-alanyl-D-glutamyl-meso-2,6-diaminoheptanedioate:D-alanyl-D-alanine ligase(ADP-forming) | H(+) + UDP-N-acetylmuramoyl-L-alanyl-D-glutamyl-6-carboxy-L-lysyl-D-alanyl-D-alanine + ADP + phosphate ⇌ UDP-N-acetylmuramoyl-L-alanyl-D-gamma-glutamyl-meso-2,6-diaminoheptanedioate(4-) + ATP + D-alanyl-D-alanine | intracellular | 6.3.2.10, 6.3.2.15 | murF [Rv2157c] | -
UDP-N-acetylmuramoyl-L-alanyl-D-glutamate:(L)-meso-2,6-diaminoheptanedioate gamma-ligase (ADP-forming) | H(+) + UDP-N-acetylmuramoyl-L-alanyl-D-gamma-glutamyl-meso-2,6-diaminoheptanedioate(4-) + ADP + phosphate ⇌ ATP + meso-2,6-diaminopimelic acid dizwitterion + UDP-N-acetylmuramoyl-L-alanyl-D-glutamate(4-) | intracellular | 6.3.2.13 | murE [Rv2158c] | -
LL-2,6-Diaminoheptanedioate 2-epimerase | (2S,6S)-2,6-diaminopimelic acid dizwitterion ⇌ meso-2,6-diaminopimelic acid dizwitterion | intracellular | 5.1.1.7 | dapF [Rv2726c] | -
meso-2,6-diaminoheptanedioate carboxy-lyase (L-lysine-forming) | H(+) + meso-2,6-diaminopimelic acid dizwitterion ⇌ CO(2) + L-lysinium(1+) | intracellular | 4.1.1.20 | lysA [Rv1293] | -
2-Hydroxybutane-1,2,4-tricarboxylate hydro-lyase | H2O + but-1-ene-1,2,4-tricarboxylate ⇌ (2R)-homocitrate | intracellular | 4.2.1.114, 4.2.1.36, 4.2.1.79 | acn [Rv1475c] | -

Genes: ask, asd, thrA, murF, dapA, dapB, dapD, dapC, dapE, dapF, lysA, murE, acn

Subsystem: Lysine biosynthesis